Path2Models BMID000000141991: Butanoate metabolism
Organism: Bacillus cereus (strain B4264)
29 reactions and 54 genes.
The model assigns no subsystems; reactions are grouped by the KEGG pathway of their KEGG reaction, so a group may be only a fragment of its pathway. Arrows are two-way because the pipeline did not curate directions.

reaction | equation | compartment | EC | gene rule | PMID
MNXR1863_i: (S)-3-Hydroxybutanoyl-CoA hydro-lyase | H2O + crotonoyl-CoA(4-) ⇌ (S)-3-hydroxybutanoyl-CoA(4-) | intracellular | 4.2.1.-, 4.2.1.116, 4.2.1.17, 4.2.1.55 | BCB4264_A4632 or MetaCyc_GI1K_928_MONOMER or MetaCyc_GI1K_2493_MONOMER or MetaCyc_GI1K_4589_MONOMER | -
MNXR2899_i: (S)-3-Hydroxybutanoyl-CoA:NAD+ oxidoreductase | H(+) + NADH(2-) + acetoacetyl-CoA(4-) ⇌ (S)-3-hydroxybutanoyl-CoA(4-) + NAD(+) | intracellular | 1.1.1.157, 1.1.1.211, 1.1.1.35 | BCB4264_A5150 or BCB4264_A5466 | -
MNXR5688_i: (S)-3-Hydroxybutanoyl-CoA:NADP+ oxidoreductase | H(+) + acetoacetyl-CoA(4-) + NADPH ⇌ (S)-3-hydroxybutanoyl-CoA(4-) + NADP(+) | intracellular | 1.1.1.157, 1.1.1.35 | BCB4264_A5466 or BCB4264_A5150 | -
MNXR4910_i: Succinate-semialdehyde:NADP+ oxidoreductase | 2 H(+) + succinate(2-) + NADPH ⇌ 4-oxobutanoate + H2O + NADP(+) | intracellular | 1.2.1.16, 1.2.1.79 | BCB4264_A0373 or MetaCyc_GI1K_374_MONOMER | -
MNXR11014_i: (R)-3-Hydroxybutanoyl-CoA:NADP+ oxidoreductase | H(+) + acetoacetyl-CoA(4-) + NADPH ⇌ (R)-3-hydroxybutanoyl-CoA(4-) + NADP(+) | intracellular | 1.1.1.36 | BCB4264_A1368 | -
MNXR36007_i: R04254 | CoA + poly(3-hydroxybutyrate) ⇌ (R)-3-hydroxybutanoyl-CoA(4-) | intracellular | 2.3.1.- | BCB4264_A1369 | -
MNXR154_i: (3R)-3-Hydroxybutanoyl-CoA hydro-lyase | H2O + crotonoyl-CoA(4-) ⇌ (R)-3-hydroxybutanoyl-CoA(4-) | intracellular | 1.1.1.36, 4.2.1.55 | - | -
MNXR5472_i: R03545 | H(+) + butanal + NADPH ⇌ butan-1-ol + NADP(+) | intracellular | 1.1.1.- | BCB4264_A3819 | -
MNXR15352_i: R03544 | H(+) + NADH(2-) + butanal ⇌ butan-1-ol + NAD(+) | intracellular | 1.1.1.- | BCB4264_A3819 | -
MNXR943_i: (R)-3-Hydroxybutanoate:NAD+ oxidoreductase | (R)-3-hydroxybutanoate + NAD(+) ⇌ H(+) + NADH(2-) + acetoacetate | intracellular | 1.1.1.30 | BCB4264_A4137 or MetaCyc_GI1K_4101_MONOMER | -
MNXR2984_i: (S)-3-hydroxy-3-methylglutaryl-CoA acetoacetate-lyase (acetyl-CoA-forming) | acetoacetate + acetyl-CoA(4-) ⇌ (3S)-3-hydroxy-3-methylglutaryl-CoA(5-) | intracellular | 4.1.3.4 | BCB4264_A2514 or MetaCyc_GI1K_2492_MONOMER | -
MNXR4909_i: Succinate-semialdehyde:NAD+ oxidoreductase | 2 H(+) + NADH(2-) + succinate(2-) ⇌ 4-oxobutanoate + H2O + NAD(+) | intracellular | 1.2.1.16, 1.2.1.24 | BCB4264_A0373 | -
MNXR5687_i: butanal:NAD+ oxidoreductase (CoA-acylating) | H(+) + NADH(2-) + butanoyl-CoA ⇌ butanal + CoA + NAD(+) | intracellular | 1.2.1.10, 1.2.1.57 | BCB4264_A4490 | -
MNXR5495_i: 4-Hydroxybutanoate:NAD+ oxidoreductase | H(+) + NADH(2-) + 4-oxobutanoate ⇌ 4-hydroxybutyrate + NAD(+) | intracellular | 1.1.1.61 | - | -
MNXR16028_i: acetyl-CoA: 4-hydroxybutanoate CoA transferase | acetyl-CoA(4-) + 4-hydroxybutyrate ⇌ 4-hydroxybutyryl-CoA(4-) + acetate | intracellular | 2.8.3.- | - | -
MNXR9004_i: 4-hydroxybutanoyl-CoA hydro-lyase | H2O + vinylacetyl-CoA(4-) ⇌ 4-hydroxybutyryl-CoA(4-) | intracellular | 4.2.1.120 | - | -
MNXR980_i: Butanoyl-CoA:acetate CoA-transferase | acetyl-CoA(4-) + butyrate ⇌ butanoyl-CoA + acetate | intracellular | 2.8.3.8 | BCB4264_A2276 or MetaCyc_GI1K_2258_MONOMER | -
MNXR5821_i: butanoyl-CoA:phosphate butanoyltransferase | CoA + butanoyl phosphate(2-) ⇌ butanoyl-CoA + phosphate | intracellular | 2.3.1.19 | BCB4264_A4276 or MetaCyc_GI1K_4236_MONOMER | -
MNXR2039_i: Butanoate:CoA ligase (AMP-forming) | diphosphate(3-) + AMP + butanoyl-CoA ⇌ CoA + ATP + butyrate | intracellular | 6.2.1.2, 6.2.1.30 | BCB4264_A2276 | -
MNXR6040_i: ATP:butanoate 1-phosphotransferase | ATP + butyrate ⇌ butanoyl phosphate(2-) + ADP | intracellular | 2.7.2.7 | BCB4264_A4274 or MetaCyc_GI1K_4234_MONOMER | -
MNXR30569_i: 4-aminobutanoate:2-oxoglutarate aminotransferase | 4-oxobutanoate + L-glutamate ⇌ 4-aminobutanoate + 2-oxoglutarate | intracellular | 2.6.1.19 | BCB4264_A0371 or MetaCyc_GI1K_372_MONOMER | -
MNXR22781_i: 4-aminobutyrate transaminase (pyruvate dependent) | 4-oxobutanoate + L-alanine zwitterion ⇌ 4-aminobutanoate + pyruvate | intracellular | 2.6.1.-, 2.6.1.96 | BCB4264_A0371 | -
MNXR392_i: pyruvate:pyruvate acetaldehydetransferase (decarboxylating) | H(+) + 2 pyruvate ⇌ CO(2) + 2-acetyllactate | intracellular | 2.2.1.6, 4.1.3.18 | BCB4264_A0920 or BCB4264_A1450 or BCB4264_A1451 or BCB4264_A1851 or BCB4264_A1852 or MetaCyc_GI1K_1835_MONOMER or MetaCyc_GI1K_913_MONOMER or MetaCyc_GI1K_1441_MONOMER or MetaCyc_GI1K_1442_MONOMER or MetaCyc_GI1K_1834_MONOMER | -
MNXR391_i: 2-Acetolactate carboxy-lyase | H(+) + 2-acetyllactate ⇌ CO(2) + (R)-acetoin | intracellular | 4.1.1.5 | BCB4264_A0921 or MetaCyc_GI1K_914_MONOMER | -
MNXR56605_i: pyruvate:ferredoxin 2-oxidoreductase (CoA-acetylating) | H(+) + CO(2) + reduced ferredoxin + acetyl-CoA(4-) ⇌ CoA + oxidized ferredoxin + pyruvate | intracellular | 1.2.7.-, 1.2.7.1 | BCB4264_A0512 or BCB4264_A2782 or BCB4264_A2783 or BCB4264_A2784 or BCB4264_A2785 or BCB4264_A4072 or BCB4264_A4073 or BCB4264_A4074 or BCB4264_A4075 or BCB4264_A4273 or MetaCyc_GI1K_3844_MONOMER | -
MNXR4175_i: Acetyl-CoA:formate C-acetyltransferase | CoA + pyruvate ⇌ acetyl-CoA(4-) + formate | intracellular | 1.97.1.4, 2.3.1.54 | BCB4264_A0512 or BCB4264_A2782 or BCB4264_A2783 or BCB4264_A2784 or BCB4264_A2785 or BCB4264_A4072 or BCB4264_A4073 or BCB4264_A4074 or BCB4264_A4075 or BCB4264_A4273 or MetaCyc_GI1K_509_MONOMER | -
MNXR341_i: Acetyl-CoA:acetyl-CoA C-acetyltransferase | CoA + acetoacetyl-CoA(4-) ⇌ 2 acetyl-CoA(4-) | intracellular | 2.3.1.16, 2.3.1.9 | BCB4264_A3735 or BCB4264_A4129 or BCB4264_A5467 | -
MNXR35686_i: Succinate:ubiquinone oxidoreductase | succinate(2-) + Ubiquinone ⇌ Ubiquinol + fumarate(2-) | intracellular | 1.3.5.1 | BCB4264_A4624 or BCB4264_A4625 or BCB4264_A4626 | -
MNXR6253_i: Vinylacetyl-CoA delta3-delta2-isomerase | crotonoyl-CoA(4-) ⇌ vinylacetyl-CoA(4-) | intracellular | 5.3.3.3 | - | -

Genes: BCB4264_A5150, BCB4264_A5466, BCB4264_A4632, MetaCyc_GI1K_928_MONOMER, MetaCyc_GI1K_2493_MONOMER, MetaCyc_GI1K_4589_MONOMER, BCB4264_A3735, BCB4264_A4129, BCB4264_A5467, BCB4264_A2514, MetaCyc_GI1K_2492_MONOMER, BCB4264_A4137, MetaCyc_GI1K_4101_MONOMER, BCB4264_A0373, MetaCyc_GI1K_374_MONOMER, BCB4264_A0371, MetaCyc_GI1K_372_MONOMER, BCB4264_A0920, BCB4264_A1450, BCB4264_A1451, BCB4264_A1851, BCB4264_A1852, MetaCyc_GI1K_1835_MONOMER, MetaCyc_GI1K_913_MONOMER, MetaCyc_GI1K_1441_MONOMER, MetaCyc_GI1K_1442_MONOMER, MetaCyc_GI1K_1834_MONOMER, BCB4264_A0512, BCB4264_A2782, BCB4264_A2783, BCB4264_A2784, BCB4264_A2785, BCB4264_A4072, BCB4264_A4073, BCB4264_A4074, BCB4264_A4075, BCB4264_A4273, MetaCyc_GI1K_509_MONOMER, BCB4264_A1368, BCB4264_A1369, BCB4264_A4276, MetaCyc_GI1K_4236_MONOMER, BCB4264_A4490, BCB4264_A3819, BCB4264_A2276, MetaCyc_GI1K_2258_MONOMER, BCB4264_A4274, MetaCyc_GI1K_4234_MONOMER, BCB4264_A0921, MetaCyc_GI1K_914_MONOMER, MetaCyc_GI1K_3844_MONOMER, BCB4264_A4624, BCB4264_A4625, BCB4264_A4626